One subsystem of AGORA2 Escherichia coli P0299917 8, a genome-scale metabolic model of Escherichia coli P0299917 8, version 2.01: 9 reactions and 8 genes.

reaction | equation | compartment | EC | gene rule | PMID
Ferrochelatase, Cytosol | Fe2+ + Protoporphyrin → 2 H+ + Protoheme | cytosol | - | ECP02999178_RS05660 | -
Heme O synthase | Farnesyl diphosphate + H2O + Protoheme → Heme O + Diphosphate | cytosol | 2.5.1.- | ECP02999178_RS05420 | -
glutamate-1-semialdehyde aminotransferase | L-Glutamate 1-semialdehyde ⇌ 5-Amino-4-oxopentanoate | cytosol | 5.4.3.8 | ECP02999178_RS03590 | -
Porphobilinogen Synthase | 2 5-Amino-4-oxopentanoate → 2 H2O + H+ + Porphobilinogen | cytosol | 4.2.1.24 | ECP02999178_RS05080 | -
Hydroxymethylbilane Synthase | H2O + 4 Porphobilinogen → Hydroxymethylbilane + 4 Ammonium | cytosol | 2.5.1.61, 4.3.1.8 | ECP02999178_RS24090 | -
Uroporphyrinogen-Iii Synthase | Hydroxymethylbilane → H2O + Uroporphyrinogen III | cytosol | 4.2.1.75 | ECP02999178_RS24085 | -
Uroporphyrinogen Decarboxylase (Uroporphyrinogen Iii) | 4 H+ + Uroporphyrinogen III → 4 CO2 + Coproporphyrinogen III | cytosol | 4.1.1.37 | ECP02999178_RS25195 | -
Coproporphyrinogen Oxidase (O2 Required) | Coproporphyrinogen III + 2 H+ + O2 → 2 CO2 + 2 H2O + Protoporphyrinogen IX | cytosol | 1.3.3.3 | ECP02999178_RS16785 | -
uroporphyrinogen decarboxylase (uroporphyrinogen I) | UroporphyrinogenI + 4 H+ → 4 CO2 + Coproporphyrinogen I | cytosol | 4.1.1.37 | ECP02999178_RS25195 | -

Subsystem: Heme synthesis